One subsystem of AGORA 1.03 Prevotella albensis DSM 11370, a genome-scale metabolic model of Prevotella albensis DSM 11370: 14 reactions and 18 genes.

1. Carbamoyl-Phosphate Synthase (Glutamine-Hydrolysing), EC 6.3.5.5
   2 ATP + L-glutamine + H2O + Bicarbonate → 2 ADP + Carbamoyl phosphate + L-glutamate(1-) + 2 H+ + phosphate  (cytosol)
   Genes: g.207235.CDS.853

2. aspartate carbamoyltransferase, EC 2.1.3.2
   L-aspartate(1-) + Carbamoyl phosphate → N-Carbamoyl-L-aspartate + H+ + phosphate  (cytosol)
   Genes: g.207235.CDS.648 or g.207235.CDS.858

3. Dihydroorotase, EC 3.5.2.3
   (S)-dihydroorotate + H2O ⇌ N-Carbamoyl-L-aspartate + H+  (cytosol)
   Genes: g.207235.CDS.839

4. CTP Synthase (Glutamine), EC 6.3.4.2
   ATP + L-glutamine + H2O + UTP → ADP + CTP + L-glutamate(1-) + 2 H+ + phosphate  (cytosol)
   Genes: g.207235.CDS.853 or g.207235.CDS.2143

5. dihydoorotic acid dehydrogenase (quinone8)
   (S)-dihydroorotate + Ubiquinone-8 → Orotate + Ubiquinol-8  (cytosol)
   Genes: g.207235.CDS.582 and g.207235.CDS.946

6. Orotidine-5-phosphate pyrophosphate phosphoribosyltransferase
   Orotate + 5-Phospho-alpha-D-ribose 1-diphosphate → Orotidine 5-phosphate + Diphosphate  (cytosol)
   Genes: g.207235.CDS.521 or (g.207235.CDS.277 or g.207235.CDS.1740)

7. Orotidine-5-Phosphate Decarboxylase, EC 4.1.1.23
   H+ + Orotidine 5-phosphate → CO2 + UMP  (cytosol)
   Genes: g.207235.CDS.573

8. dihydroorotic acid (menaquinone-8)
   (S)-dihydroorotate + Menaquinone 8 → Menaquinol 8 + Orotate  (cytosol)
   Genes: g.207235.CDS.946 and g.207235.CDS.582

9. thymidine kinase GTPThymidine
   GTP + Thymidine → dTMP + GDP + H+  (cytosol)

10. Uridine Kinase (ATP:Uridine), EC 2.7.1.213, 2.7.1.48
   ATP + Uridine → ADP + H+ + UMP  (cytosol)
   Genes: g.207235.CDS.467 or g.207235.CDS.430

11. uridine kinase (GTP:Uridine), EC 2.7.1.48
   GTP + Uridine → GDP + H+ + UMP  (cytosol)
   Genes: g.207235.CDS.467 or g.207235.CDS.430

12. Urik3, EC 2.7.1.48
   ITP(3-) + Uridine → H+ + IDP(3-) + UMP  (cytosol)
   Genes: g.207235.CDS.430 or g.207235.CDS.467

13. uridine kinase (dTTP:Uridine)
   dTTP + Uridine → dTDP + H+ + UMP  (cytosol)

14. yUMP synthetase
   alpha-D-Ribose 5-phosphate + uracil ⇌ H2O + Pseudouridine 5-phosphate  (cytosol)
   Genes: (g.207235.CDS.1643 and g.207235.CDS.876) or (g.207235.CDS.1384 and unknown genes and g.207235.CDS.688 and g.207235.CDS.2221 and unknown gene)

Subsystem: Pyrimidine synthesis